Pyrimidine metabolism - Listeria monocytogenes 08-5923 (serotype 1/2a)
KEGG pathway lmy00240
Organism: Listeria monocytogenes 08-5923 (serotype 1/2a) (Prokaryotes > Bacteria > Bacilli > Listeria)
Projected from a reference pathway through KEGG orthologs, so not all of it need apply to this organism.
Class: Metabolism > Nucleotide metabolism

## Pyrimidine deoxyribonucleotide biosynthesis, UDP => dTTP (module M00938, complete in this genome)
Step 1: UDP => dUDP. dUDP + Thioredoxin disulfide + H2O <=> Thioredoxin + UDP (R02018, EC 1.17.4.1). Catalysed by ribonucleoside-diphosphate reductase alpha chain: LM5923_2309; ribonucleoside-diphosphate reductase beta chain: nrdF (LM5923_2308).
Step 2: dUDP <=> dUTP. ATP + dUDP <=> ADP + dUTP (R02331, EC 2.7.4.6). Catalysed by nucleoside-diphosphate kinase: ndk (LM5923_2081).
Step 3: dUTP => dUMP. dUTP + H2O <=> dUMP + Diphosphate (R02100, EC 3.6.1.23). Catalysed by dUTP diphosphatase: LM5923_1790.
Step 4: dUMP => dTMP. dUMP + 5,10-Methylenetetrahydrofolate <=> Dihydrofolate + dTMP (R02101, EC 2.1.1.45). Catalysed by thymidylate synthase: thyA (LM5923_2027).
Step 5: dTMP => dTDP. ATP + dTMP <=> ADP + dTDP (R02094, EC 2.7.4.9). Catalysed by dTMP kinase: LM5923_0167.
Step 6: dTDP <=> dTTP. ATP + dTDP <=> ADP + dTTP (R02093, EC 2.7.4.6). Catalysed by nucleoside-diphosphate kinase: ndk.

## Pyrimidine ribonucleotide biosynthesis, UMP => UDP/UTP,CDP/CTP (module M00052, complete in this genome)
Step 1: UMP <=> UDP. ATP + UMP <=> ADP + UDP (R00158, EC 2.7.4.22). Catalysed by uridylate kinase: smbA (LM5923_1405).
Step 2: UDP <=> UTP. ATP + UDP <=> ADP + UTP (R00156, EC 2.7.4.6). Catalysed by nucleoside-diphosphate kinase: ndk.
Step 3: UTP => CTP. ATP + UTP + Ammonia <=> ADP + Orthophosphate + CTP (R00571, EC 6.3.4.2). Catalysed by CTP synthase: pyrG (LM5923_2703). Alternatively: ATP + UTP + L-Glutamine + H2O <=> ADP + Orthophosphate + CTP + L-Glutamate (R00573, EC 6.3.4.2). Catalysed by CTP synthase: pyrG.
Step 4: CTP <=> CDP. ATP + CDP <=> ADP + CTP (R00570, EC 2.7.4.6). Catalysed by nucleoside-diphosphate kinase: ndk.

## Deoxyribonucleotide biosynthesis, ADP/GDP/CDP/UDP => dATP/dGTP/dCTP/dUTP (module M00053, complete in this genome)
Step 1: ADP => dADP. dADP + Thioredoxin disulfide + H2O <=> Thioredoxin + ADP (R02017, EC 1.17.4.1). Catalysed by ribonucleoside-diphosphate reductase alpha chain: LM5923_2309; ribonucleoside-diphosphate reductase beta chain: nrdF.
Step 2: dADP => dATP. ATP + dADP <=> ADP + dATP (R01137, EC 2.7.4.6). Catalysed by nucleoside-diphosphate kinase: ndk.
Step 3: New starting compound: GDP => dGDP. dGDP + Thioredoxin disulfide + H2O <=> GDP + Thioredoxin (R02019, EC 1.17.4.1). Catalysed by ribonucleoside-diphosphate reductase alpha chain: LM5923_2309; ribonucleoside-diphosphate reductase beta chain: nrdF.
Step 4: dGDP => dGTP. ATP + dGDP <=> ADP + dGTP (R01857, EC 2.7.4.6). Catalysed by nucleoside-diphosphate kinase: ndk.
Step 5: New starting compound: CDP => dCDP. dCDP + Thioredoxin disulfide + H2O <=> Thioredoxin + CDP (R02024, EC 1.17.4.1). Catalysed by ribonucleoside-diphosphate reductase alpha chain: LM5923_2309; ribonucleoside-diphosphate reductase beta chain: nrdF.
Step 6: dCDP <=> dCTP. ATP + dCDP <=> ADP + dCTP (R02326, EC 2.7.4.6). Catalysed by nucleoside-diphosphate kinase: ndk.
Step 7: New starting compound: UDP => dUDP. Reaction R02018 (LM5923_2309, nrdF), as in step 1 of module M00938.
Step 8: dUDP <=> dUTP. Reaction R02331 (ndk), as in step 2 of module M00938.

## De novo pyrimidine biosynthesis, glutamine (+ PRPP) => UMP (module M00051, partly present)
Step 1: L-Glutamine => Carbamoyl phosphate. 2 ATP + L-Glutamine + HCO3- + H2O <=> 2 ADP + Orthophosphate + L-Glutamate + Carbamoyl phosphate (R00575, EC 6.3.5.5). Catalysed by carbamoyl-phosphate synthase large subunit: carB (LM5923_1988); carbamoyl-phosphate synthase small subunit: pyrAa (LM5923_1989).
Step 2: Carbamoyl phosphate => N-Carbamoyl-L-aspartate. Carbamoyl phosphate + L-Aspartate <=> Orthophosphate + N-Carbamoyl-L-aspartate (R01397, EC 2.1.3.2). Catalysed by aspartate carbamoyltransferase catalytic subunit: pyrB (LM5923_1991).
Step 3: N-Carbamoyl-L-aspartate <=> (S)-Dihydroorotate. (S)-Dihydroorotate + H2O <=> N-Carbamoyl-L-aspartate (R01993, EC 3.5.2.3). Catalysed by dihydroorotase: pyrC (LM5923_1990).
Step 4: (S)-Dihydroorotate <=> Orotate. (S)-Dihydroorotate + NAD+ <=> Orotate + H+ + NADH (R01869, EC 1.3.1.14). Catalysed by dihydroorotate dehydrogenase electron transfer subunit: pyrDII (LM5923_1987); dihydroorotate dehydrogenase (NAD+) catalytic subunit: pyrD (LM5923_1986).
Step 5: Orotate + 5-Phospho-alpha-D-ribose 1-diphosphate <=> Orotidine 5'-phosphate. Orotidine 5'-phosphate + Diphosphate <=> Orotate + 5-Phospho-alpha-D-ribose 1-diphosphate (R01870, EC 2.4.2.10). Catalysed by orotate phosphoribosyltransferase: pyrE (LM5923_1984).
Step 6: Orotidine 5'-phosphate => UMP. Orotidine 5'-phosphate <=> UMP + CO2 (R00965, EC 4.1.1.23). Catalysed by orotidine-5'-phosphate decarboxylase: pyrF (LM5923_1985).

## Further reactions
* Uracil => UMP. UMP + Diphosphate <=> Uracil + 5-Phospho-alpha-D-ribose 1-diphosphate (R00966, EC 2.4.2.9). Catalysed by uracil phosphoribosyltransferase: upp (LM5923_2682); pyrimidine operon attenuation protein / uracil phosphoribosyltransferase: pyrR (LM5923_1993).
* UMP => Uridine. UMP + H2O <=> Uridine + Orthophosphate (R00963, EC 3.1.3.5). Catalysed by 5'-nucleotidase: LM5923_2837.
* Uridine => UMP. ATP + Uridine <=> ADP + UMP (R00964, EC 2.7.1.48). Catalysed by uridine kinase: udk (LM5923_1594).
* Uracil <=> Pseudouridine 5'-phosphate. Uracil + D-Ribose 5-phosphate <=> Pseudouridine 5'-phosphate + H2O (R01055, EC 4.2.1.70). Catalysed by pseudouridylate synthase: LM5923_2488.
* Uridine => UMP. UTP + Uridine <=> UDP + UMP (R00967). Catalysed by uridine kinase: udk.
* Uridine => UMP. GTP + Uridine <=> GDP + UMP (R00968, EC 2.7.1.48). Catalysed by uridine kinase: udk.
* Uridine => UMP. ITP + Uridine <=> IDP + UMP (R00970). Catalysed by uridine kinase: udk.
* Uridine <=> Uracil. Uridine + Orthophosphate <=> Uracil + alpha-D-Ribose 1-phosphate (R01876, EC 2.4.2.2). Catalysed by pyrimidine-nucleoside phosphorylase: pdp (LM5923_2146).
* Uridine => UMP. dGTP + Uridine <=> dGDP + UMP (R01880). Catalysed by uridine kinase: udk.
* Uridine => UMP. dTTP + Uridine <=> dTDP + UMP (R02097). Catalysed by uridine kinase: udk.
* Uridine => UMP. dCTP + Uridine <=> dCDP + UMP (R02327). Catalysed by uridine kinase: udk.
* Uridine => UMP. dUTP + Uridine <=> dUDP + UMP (R02332). Catalysed by uridine kinase: udk.
* dUMP => dUDP. ATP + dUMP <=> ADP + dUDP (R02098, EC 2.7.4.9). Catalysed by dTMP kinase: LM5923_0167.
* dUMP => Deoxyuridine. dUMP + H2O <=> Deoxyuridine + Orthophosphate (R02102, EC 3.1.3.5). Catalysed by 5'-nucleotidase: LM5923_2837.
* Deoxyuridine => dUMP. ATP + Deoxyuridine <=> ADP + dUMP (R02099, EC 2.7.1.21). Catalysed by thymidine kinase: LM5923_2688.
* Deoxyuridine <=> Uracil. Deoxyuridine + Orthophosphate <=> Uracil + 2-Deoxy-D-ribose 1-phosphate (R02484, EC 2.4.2.2). Catalysed by pyrimidine-nucleoside phosphorylase: pdp.
* dTMP => Thymidine. dTMP + H2O <=> Thymidine + Orthophosphate (R01569, EC 3.1.3.5). Catalysed by 5'-nucleotidase: LM5923_2837.
* Thymidine => dTMP. ATP + Thymidine <=> ADP + dTMP (R01567, EC 2.7.1.21). Catalysed by thymidine kinase: LM5923_2688.
* Thymidine <=> Thymine + 2-Deoxy-D-ribose 1-phosphate. Thymidine + Orthophosphate <=> Thymine + 2-Deoxy-D-ribose 1-phosphate (R01570, EC 2.4.2.2). Catalysed by pyrimidine-nucleoside phosphorylase: pdp.
* UTP => dUTP. UTP + Formate <=> dUTP + CO2 + H2O (R11635, EC 1.1.98.6). Catalysed by ribonucleoside-triphosphate reductase (formate): LM5923_0323.
* Cytosine <=> Cytidine. Cytidine + Orthophosphate <=> Cytosine + alpha-D-Ribose 1-phosphate (R02296, EC 2.4.2.2). Catalysed by pyrimidine-nucleoside phosphorylase: pdp.
* Cytidine => CMP. ATP + Cytidine <=> ADP + CMP (R00513, EC 2.7.1.48). Catalysed by uridine kinase: udk.
* CMP => Cytidine. CMP + H2O <=> Cytidine + Orthophosphate (R00511, EC 3.1.3.5). Catalysed by 5'-nucleotidase: LM5923_2837.
* Cytidine => CMP. UTP + Cytidine <=> UDP + CMP (R00516). Catalysed by uridine kinase: udk.
* CMP <=> CDP. ATP + CMP <=> ADP + CDP (R00512, EC 2.7.4.25). Catalysed by CMP/dCMP kinase: cmk (LM5923_2091).
* dCMP => dUMP. dCMP + H2O <=> dUMP + Ammonia (R01663, EC 3.5.4.12). Catalysed by dCMP deaminase: comEB (LM5923_1577).
* dCMP => Deoxycytidine. dCMP + H2O <=> Deoxycytidine + Orthophosphate (R01664, EC 3.1.3.5). Catalysed by 5'-nucleotidase: LM5923_2837.
* dCMP <=> dCDP. ATP + dCMP <=> ADP + dCDP (R01665, EC 2.7.4.25). Catalysed by CMP/dCMP kinase: cmk.
* 2'-Deoxy-5-hydroxymethylcytidine-5'-diphosphate => 2'-Deoxy-5-hydroxymethylcytidine-5'-triphosphate. 2'-Deoxy-5-hydroxymethylcytidine-5'-diphosphate + ATP <=> 2'-Deoxy-5-hydroxymethylcytidine-5'-triphosphate + ADP (R00139, EC 2.7.4.6). Catalysed by nucleoside-diphosphate kinase: ndk.
* Deoxycytidine => Deoxyuridine. Deoxycytidine + H2O <=> Deoxyuridine + Ammonia (R02485, EC 3.5.4.5). Catalysed by cytidine deaminase: LM5923_1557.
* Cytidine => CMP. GTP + Cytidine <=> GDP + CMP (R00517, EC 2.7.1.48). Catalysed by uridine kinase: udk.
* Cytidine => CMP. dATP + Cytidine <=> dADP + CMP (R01548). Catalysed by uridine kinase: udk.
* Cytidine => Uridine. Cytidine + H2O <=> Uridine + Ammonia (R01878, EC 3.5.4.5). Catalysed by cytidine deaminase: LM5923_1557.
* Cytidine => CMP. dGTP + Cytidine <=> dGDP + CMP (R02091). Catalysed by uridine kinase: udk.
* Cytidine => CMP. dCTP + Cytidine <=> dCDP + CMP (R02371). Catalysed by uridine kinase: udk.
* Cytidine => CMP. dUTP + Cytidine <=> dUDP + CMP (R02372). Catalysed by uridine kinase: udk.
* CTP => dCTP. CTP + Formate <=> dCTP + CO2 + H2O (R11636, EC 1.1.98.6). Catalysed by ribonucleoside-triphosphate reductase (formate): LM5923_0323.
* 2',3'-Cyclic UMP => 3'-UMP. 2',3'-Cyclic UMP + H2O <=> 3'-UMP (R03538, EC 3.1.4.16). Catalysed by 2',3'-cyclic-nucleotide 2'-phosphodiesterase: LM5923_1494.
* 2',3'-Cyclic CMP => 3'-CMP. 2',3'-Cyclic CMP + H2O <=> 3'-CMP (R03929, EC 3.1.4.16). Catalysed by 2',3'-cyclic-nucleotide 2'-phosphodiesterase: LM5923_1494.

## Compounds on the reference map, across all species
UDP; DNA; RNA; CMP; CTP; L-Glutamine; UTP; Urea; beta-Alanine; UMP; Uracil; CDP; 5-Phospho-alpha-D-ribose 1-diphosphate; Carbamoyl phosphate; Thymine; Thymidine; 3-Oxopropanoate; dCMP; Orotate; Uridine; (S)-Dihydroorotate; dTDP; dTMP; dUMP; Cytosine; Malonate; 5,6-Dihydrouracil; N-Carbamoyl-L-aspartate; dCTP; dTTP; dUTP; Cytidine; Deoxyuridine; 2-Deoxy-D-ribose 1-phosphate; dCDP; Barbiturate; Deoxycytidine; 3-Hydroxypropanoate; Orotidine 5'-phosphate; Pseudouridine 5'-phosphate; (R)-3-Amino-2-methylpropanoate; dUDP; 3'-UMP; Carbamate; Pseudouridine; Methylmalonate; 2',3'-Cyclic CMP; 2',3'-Cyclic UMP; 5-Methylcytosine; 3-Ureidopropionate; 5-Hydroxymethyldeoxycytidylate; 5-Methylbarbiturate; 3'-CMP; P1,P4-Bis(5'-uridyl) tetraphosphate; 2'-Deoxy-5-hydroxymethylcytidine-5'-diphosphate; 2'-Deoxy-5-hydroxymethylcytidine-5'-triphosphate; 3-Oxo-3-ureidopropanoate; (Z)-3-Ureidoacrylate peracid; (Z)-3-Peroxyaminoacrylate; Aminoacrylate; Ureidoacrylate; 3-Oxo-3-ureidoisobutyrate; (R)-5,6-Dihydrothymine; (R)-3-Ureidoisobutyrate

## Modules complete in this genome
* Pyrimidine ribonucleotide biosynthesis, UMP => UDP/UTP,CDP/CTP (M00052)
* Deoxyribonucleotide biosynthesis, ADP/GDP/CDP/UDP => dATP/dGTP/dCTP/dUTP (M00053)
* Pyrimidine deoxyribonucleotide biosynthesis, UDP => dTTP (M00938)

## Related pathways
* Pentose phosphate pathway; Arginine biosynthesis; Alanine, aspartate and glutamate metabolism; Valine, leucine and isoleucine degradation; beta-Alanine metabolism
